Phenylobacterium-zucineum (paromita98/RECONSTRUCTION-OF-GENOME-SCALE-METABOLIC-MODEL): coumarin biosynthesis (via 2-coumarate)
Organism: Phenylobacterium zucineum
15 reactions and 1 gene.

1. cellobiose glucohydrolase (rxn00020_c0), EC 3.2.1.21
   H2O + CELB => 2 beta-D-Glucose  (cytosol)
   Genes: NC_011144_1_3347419_3345638

2. cellobiose glucohydrolase (rxn00222_c0), EC 3.2.1.21
   H2O + CELB => 2 D-Glucose  (cytosol)
   Genes: NC_011144_1_3347419_3345638

3. beta-glucosidase (methyl-alpha-D-glucoside) (rxn09978_c0), EC 3.2.1.21
   H2O + alpha-Methyl-D-glucoside <=> D-Glucose + Methanol  (cytosol)
   Genes: NC_011144_1_3347419_3345638

4. beta-glucosidase (rxn09979_c0), EC 3.2.1.21
   H2O + beta-Methylglucoside <=> D-Glucose + Methanol  (cytosol)
   Genes: NC_011144_1_3347419_3345638

5. beta-D-Glucosyl-2-coumarinate glucohydrolase (rxn03402_c0), EC 3.2.1.21
   H2O + beta-D-Glucosyl-2-coumarinate => D-Glucose + 2-Coumarinate  (cytosol)
   Genes: NC_011144_1_3347419_3345638

6. D-Glucoside glucohydrolase (rxn06403_c0), EC 3.2.1.21
   H2O + D-Glucoside => D-Glucose + ROH  (cytosol)
   Genes: NC_011144_1_3347419_3345638

7. Cyanoglycoside glucohydrolase (rxn06823_c0), EC 3.2.1.21
   H2O + Cyanoglycoside => D-Glucose + Cyanohydrin  (cytosol)
   Genes: NC_011144_1_3347419_3345638
   KEGG R04949; MetaNetX MNXR109242

8. cellobiose glucohydrolase (rxn15007_c0), EC 3.2.1.21
   H2O + beta-Cellobiose => 2 beta-D-Glucose  (cytosol)
   Genes: NC_011144_1_3347419_3345638

9. cellobiose glucohydrolase (rxn15033_c0), EC 3.2.1.21
   H2O + alpha-Cellobiose => 2 ALPHA-D-GLUCOSE  (cytosol)
   Genes: NC_011144_1_3347419_3345638

10. Cyanoglycoside glucohydrolase (rxn15501_c0), EC 3.2.1.21
   H2O + Cyanoglycoside => beta-D-Glucose + Cyanohydrin  (cytosol)
   Genes: NC_011144_1_3347419_3345638

11. Cyanoglycoside glucohydrolase (rxn15502_c0), EC 3.2.1.21
   H2O + Cyanoglycoside => Cyanohydrin + ALPHA-D-GLUCOSE  (cytosol)
   Genes: NC_011144_1_3347419_3345638

12. beta-D-Glucosyl-2-coumarinate glucohydrolase (rxn15505_c0), EC 3.2.1.21
   H2O + beta-D-Glucosyl-2-coumarinate => beta-D-Glucose + 2-Coumarinate  (cytosol)
   Genes: NC_011144_1_3347419_3345638

13. beta-D-Glucosyl-2-coumarinate glucohydrolase (rxn15506_c0), EC 3.2.1.21
   H2O + beta-D-Glucosyl-2-coumarinate => 2-Coumarinate + ALPHA-D-GLUCOSE  (cytosol)
   Genes: NC_011144_1_3347419_3345638

14. 1,4-beta-D-Glucan glucohydrolase (rxn15575_c0), EC 3.2.1.21
   H2O + Cellulose => beta-D-Glucose  (cytosol)
   Genes: NC_011144_1_3347419_3345638

15. Extracellular cellulose degradation (rxn90112_c0), EC 3.2.1.21
   499 H2O + Cellulose-e0 => 500 D-Glucose  (extracellular space)
   Genes: NC_011144_1_3347419_3345638